Sulfur metabolism in Streptococcus sanguinis SK355
Subsystem of AGORA2 Streptococcus sanguinis SK355, a genome-scale metabolic model of Streptococcus sanguinis SK355, version 2.01. It holds 6 reactions and 11 genes.

- S-Alkyl-L-cysteine S-oxide <=> 2-aminoacrylic acid + Alkyl sulfenate in the cytosol. S-Alkyl-L-cysteine S-oxide alkyl-sulfenate-lyase, encoded by HMPREF9389_RS01780.
- Acetoacetate + Coenzyme M + NADP+ <=> CO2 + NADPH + 2-(2-Oxopropylthio)ethanesulfonate in the cytosol. 2-mercaptoethanesulfonate,acetoacetate:NADP+ oxidoreductase, encoded by WP_002927510.1.
- H2O + S-Methyl-3-phospho-1-thio-D-glycerate <=> H+ + S-Methyl-1-thio-D-glycerate + phosphate in the cytosol. S-Methyl-3-phospho-1-thio-D-glycerate phosphohydrolase, encoded by WP_002928574.1 or HMPREF9389_RS08600.
- H+ + NADPH + Oxidized thioredoxin <=> NADP+ + Reduced thioredoxin in the cytosol. Thioredoxin reductase (EC 1.8.1.9), encoded by HMPREF9389_RS11040 or HMPREF9389_RS04560.
- 2 Reduced glutathione + thiosulfate(2-) <=> Oxidized glutathione + Hydrogen sulfide + Sulfite in the cytosol. Thiosulfate thiol sulfurtransferase, encoded by WP_032906568.1 or HMPREF9389_RS02750 or WP_002927654.1 or WP_032906654.1 or DQM63_RS05880.
- Hydrogen sulfide + 2 O2 => 2 H+ + sulfate in the cytosol. Hydrogen sulfide oxidation, no gene assigned.

Genes: HMPREF9389_RS01780, WP_002927510.1, WP_002928574.1, HMPREF9389_RS08600, HMPREF9389_RS11040, HMPREF9389_RS04560, WP_032906568.1, HMPREF9389_RS02750, WP_002927654.1, WP_032906654.1, DQM63_RS05880